# Cardiolipin Biosynthesis CL(18:4(6Z,9Z,12Z,15Z)/18:0/20:4(5Z,8Z,11Z,14Z)/18:4(6Z,9Z,12Z,15Z)) (SMP0297659)

Organism: Mus musculus
Category: Metabolite Pathway / Metabolic

## Summary
Cardiolipin (CL) is an important component of the inner mitochondrial membrane where it constitutes about 20% of the total lipid composition. It is essential for the optimal function of numerous enzymes that are involved in mitochondrial energy metabolism (Wikipedia). Cardiolipin biosynthesis occurs mainly in the mitochondria, but there also exists an alternative synthesis route for CDP-diacylglycerol that takes place in the endoplasmic reticulum. This second route may supplement this pathway. All membrane-localized enzymes are coloured dark green in the image. First, dihydroxyacetone phosphate (or glycerone phosphate) from glycolysis is used by the cytosolic enzyme glycerol-3-phosphate dehydrogenase [NAD(+)] to synthesize sn-glycerol 3-phosphate. Second, the mitochondrial outer membrane enzyme glycerol-3-phosphate acyltransferase esterifies an acyl-group to the sn-1 position of sn-glycerol 3-phosphate to form 1-acyl-sn-glycerol 3-phosphate (lysophosphatidic acid or LPA). Third, the enzyme 1-acyl-sn-glycerol-3-phosphate acyltransferase converts LPA into phosphatidic acid (PA or 1,2-diacyl-sn-glycerol 3-phosphate) by esterifying an acyl-group to the sn-2 position of the glycerol backbone. PA is then transferred to the inner mitochondrial membrane to continue cardiolipin synthesis. Fourth, magnesium-dependent phosphatidate cytidylyltransferase catalyzes the conversion of PA into CDP-diacylglycerol. Fifth, CDP-diacylglycerol--glycerol-3-phosphate 3-phosphatidyltransferase synthesizes phosphatidylglycerophosphate (PGP). Sixth, phosphatidylglycerophosphatase and protein-tyrosine phosphatase dephosphorylates PGP to form phosphatidylglycerol (PG). Last, cardiolipin synthase catalyzes the synthesis of cardiolipin by transferring a phosphatidyl group from a second CDP-diacylglycerol to PG. It requires a divalent metal cation cofactor.

## Reactions among these elements
1. Dihydroxyacetone phosphate + NADH => Glycerol 3-phosphate + NAD; enzyme: Glycerol-3-phosphate dehydrogenase [NAD(+)], cytoplasmic (Gpd1)
2. Stearidonoyl-CoA + Glycerol 3-phosphate => Coenzyme A + LysoPA(18:4(6Z,9Z,12Z,15Z)/0:0); enzyme: Glycerol-3-phosphate acyltransferase (Gpam)

## Proteins
Glycerol-3-phosphate dehydrogenase [NAD(+)], cytoplasmic (Gpd1, P13707); Glycerol-3-phosphate dehydrogenase [NAD(+)], cytoplasmic (Gpd1, Q5DTS5); 1-Acyl-sn-glycerol-3-phosphate acyltransferase epsilon (Agpat5, Q9D1E8); 1-acyl-sn-glycerol-3-phosphate acyltransferase epsilon (Agpat5, Q8CGN6); Phosphatidate cytidylyltransferase 2 (Cds2, Q99L43); Phosphatidate cytidylyltransferase 2 (Cds2, Q6NSU1); CDP-diacylglycerol--glycerol-3-phosphate 3-phosphatidyltransferase, mitochondrial (Pgs1, Q8BHF7); CDP-diacylglycerol--glycerol-3-phosphate 3-phosphatidyltransferase, mitochondrial (Pgs1, Q8R4R7); Phosphatidylglycerophosphatase and protein-tyrosine phosphatase 1 (Ptpmt1, Q66GT5); Phosphatidylglycerophosphatase and protein-tyrosine phosphatase 1 (Ptpmt1, Q9D622); Glycerol-3-phosphate acyltransferase; Cardiolipin synthase

## Genes in the diagram
Gpam, Crls1

## Metabolites
Coenzyme A; Cytidine monophosphate; Cytidine triphosphate; Dihydroxyacetone phosphate; Glycerol 3-phosphate; Hydrogen Ion; LysoPA(18:4(6Z,9Z,12Z,15Z)/0:0); NAD; NADH; PA(18:4(6Z,9Z,12Z,15Z)/18:0); PG(16:0/16:0); Phosphate; Pyrophosphate; Stearidonoyl-CoA; Stearoyl-CoA; Water

## References
PMID 3027100, PMID 3755721, PMID 3015943, PMID 1721057, PMID 16682971, PMID 16141072